# NAD Phosphorylation and Dephosphorylation (SMP0357412)

Organism: Acinetobacter haemolyticus NIPH 261
Category: Metabolite Pathway / Metabolic
Propagated by homology from SMP0002093

## Description
NAD kinase is required for converting NAD to NADP in various organisms such as groups of archaea, eubacteria and eukaryotes. For example, NAD kinase has shown its important role for the growth in Salmonella enterica and the importance in E.coli. NADP can be converted back to NAD via facilitation of alkaline phosphatase with water (hydroxylation).